Citric Acid Cycle in an organism or community that the file does not name
Subsystem of ModelinRefCondition_4adcho_c (bgoli/cbmpy-dev), a genome-scale metabolic model of an organism or community that the file does not name. It holds 7 reactions.
The model file names no subsystems; reactions are grouped by the subsystem or pathway that their identifiers have in BiGG, VMH, KEGG or MetaCyc, so a group may be only a fragment of its pathway.

1. isocitrate dehydrogenase (NADP) (ICDHy)
   NADP+ + Isocitrate -> CO2 + NADPH + 2-Oxoglutarate  (cytosol)

2. 2 oxoglutarate decarboxylase (OXGDC), EC 4.1.1.71
   2-Oxoglutarate + H+ -> CO2 + Succinic semialdehyde  (cytosol)

3. Succinate dehydrogenase (SUCD1), EC 1.3.5.1
   Succinate [cytosol] + FAD [cytosol] <-> FADH2 [extracellular space] + Fumarate [cytosol]

4. fumarase (FUM), EC 4.2.1.2
   H2O + Fumarate <-> L-Malate  (cytosol)

5. malate dehydrogenase (MDH), EC 1.1.1.299, 1.1.1.37
   NAD+ + L-Malate <-> H+ + NADH + Oxaloacetate  (cytosol)

6. citrate synthase (CS), EC 2.3.3.1, 2.3.3.16, 2.3.3.3
   H2O + Acetyl-CoA + Oxaloacetate -> H+ + CoA + Citrate  (cytosol)

7. succinyl-CoA synthetase (ADP-forming) (SUCOAS), EC 6.2.1.5
   ATP + CoA + Succinate <-> ADP + Phosphate + Succinyl-CoA  (cytosol)